C1M14 (sirno/niche_expansion_data): Amino Acid Metabolism
Organism: an organism or community that the file does not name
5 reactions and 5 genes.
The model file names no subsystems; reactions are grouped by the subsystem or pathway that their identifiers have in BiGG, VMH, KEGG or MetaCyc, so a group may be only a fragment of its pathway.

reaction | equation | compartment | EC | gene rule | PMID
ALAD_L: L-alanine dehydrogenase | L-Alanine + H2O + NAD+ -> H+ + NADH + Ammonium + Pyruvate | cytosol | 1.4.1.1 | SEED_fig_6666666_289154_peg_1779 | -
CSPMDDH: Carboxyspermidine dehydrogenase | L-Aspartate 4-semialdehyde + H+ + NADPH + Putrescine -> H2O + NADP+ + Carboxyspermidine | cytosol | 1.5.1.43 | SEED_fig_6666666_289154_peg_1288 | -
CSPMDDC: Carboxynorspermidine decarboxylase | H+ + Carboxyspermidine -> CO2 + Spermidine | cytosol | 4.1.1.96 | SEED_fig_6666666_289154_peg_1289 | -
ORNTAC: Ornithine transacetylase | N2-Acetyl-L-ornithine + L-Glutamate <-> N-Acetyl-L-glutamate + Ornithine | cytosol | 2.3.1.35 | SEED_fig_6666666_289154_peg_2406 | -
STPT1: Phosphoserine:homoserine phosphotransferase | L-Homoserine + O-Phospho-L-serine -> O-Phospho-L-homoserine + L-Serine | cytosol | - | SEED_fig_6666666_289154_peg_250 | -